One subsystem of GCA_000018045.1 (dienerlab/2026_strain_course), a genome-scale metabolic model of an organism or community that the file does not name: 3 reactions and 7 genes.

- H2O + NAD + Vanillin → 2 H+ + NADH + Vanillate in the cytosol. vanillin:NAD oxidoreductase (EC 1.2.1.67), encoded by CP000822_1_1206 or CP000822_1_1231 or CP000822_1_1289 or CP000822_1_2136 or CP000822_1_3338 or CP000822_1_3857 or CP000822_1_4186. KEGG R05699; MetaNetX MNXR105208.
- NAD + D-glucose-6-phosphate → H+ + NADH + 6-phospho-D-glucono-1-5-lactone in the cytosol. G6PDH1 (EC 1.2.1.67), encoded by CP000822_1_1206 or CP000822_1_1231 or CP000822_1_2136 or CP000822_1_3338 or CP000822_1_3857 or CP000822_1_4186. KEGG R10520; MetaNetX MNXR99906.
- H2O + NAD + Protocatechualdehyde ⇌ H+ + NADH + Protocatechuate in the cytosol. Vanillin: NAD oxidoreductase (34dhbald) (EC 1.2.1.67), encoded by CP000822_1_1206 or CP000822_1_1231 or CP000822_1_1289 or CP000822_1_2136 or CP000822_1_3338 or CP000822_1_3857 or CP000822_1_4186.

Subsystem: vanillin and vanillate degradation I